Result_M_acetivorans_iMB745 (ankueken/SCC): Exchange and demand reactions
Organism: Methanosarcina acetivorans C2A
8 reactions.

Boundary reactions, extracellular space, leaves the system: alac-S; biomass_met; Cob(I)alamin-HBI; Methane; Unknown degradation product of cbl1 for adocbl-HBI synthesis; Unknown riboflavin degradation product; wo4.

Boundary reactions, extracellular space, both ways: Carbon monoxide.